Kmarx_batch (ecModels, model): Reactions with no subsystem (part 6 of 11)
Organism: ecModel_batch of arx
2407 reactions and 723 genes.

1021. 2'-Deoxycytidine 5'-monophosphate phosphohydrolase (No1) (r_0551No1)
   2.9869e-06 prot_W0TA80 + pmet_r_0551 → deoxycytidine + phosphate  (cytoplasm)
   Genes: ISN1

1022. ATP:deoxycitidine 5'-phosphotransferase (No1) (r_0553No1)
   ATP + deoxycytidine + 8.6806e-05 prot_W0TEH1 → ADP + dCMP + H+  (cytoplasm)
   Genes: URK1

1023. ATP:dCMP phosphotransferase (No1) (r_0552No1)
   ATP + dCMP + 3.8052e-06 prot_W0TE67 → ADP + dCDP  (cytoplasm)
   Genes: KLMA_40365

1024. Deoxycytidine aminohydrolase (No1) (r_0582No1)
   deoxycytidine + H+ + H2O + 5.787e-05 prot_W0TGH7 → 2'-deoxyuridine + ammonium  (cytoplasm)
   Genes: CDD1

1025. 2'-Deoxycytidine 5'-monophosphate phosphohydrolase (No2) (r_0551No2)
   2.9869e-06 prot_W0TCZ9 + pmet_r_0551 → deoxycytidine + phosphate  (cytoplasm)
   Genes: SDT1

1026. dCTP:cytidine 5'-phosphotransferase (No2) (r_0579No2)
   8.6806e-05 prot_W0TEH1 + pmet_r_0579 → CMP + dCDP + 2 H+  (cytoplasm)
   Genes: URK1

1027. ATP:dCDP phosphotransferase (reversible) (No1) (r_0576_REVNo1)
   ADP + dCTP + 2.0886e-05 prot_W0T4F5 → ATP + dCDP + H+  (cytoplasm)
   Genes: NDK1

1028. dCTP:uridine 5'-phosphotransferase (No2) (r_0577No2)
   8.6806e-05 prot_W0TEH1 + pmet_r_0577 → dCDP + 2 H+ + UMP  (cytoplasm)
   Genes: URK1

1029. Uridine 5'-monophosphate phosphohydrolase (No2) (r_0537No2)
   2.9869e-06 prot_W0TCZ9 + pmet_r_0537 → phosphate + uridine  (cytoplasm)
   Genes: SDT1

1030. dUTP:uridine 5'-phosphotransferase (No2) (r_0578No2)
   8.6806e-05 prot_W0TEH1 + pmet_r_0578 → dUDP + 2 H+ + UMP  (cytoplasm)
   Genes: URK1

1031. dUTP:cytidine 5'-phosphotransferase (arm) (arm_r_0580)
   cytidine + dUTP → pmet_r_0580  (cytoplasm)
   Genes: DAS2 or URK1

1032. dUTP:cytidine 5'-phosphotransferase (No1) (r_0580No1)
   8.6806e-05 prot_W0TCY7 + pmet_r_0580 → CMP + dUDP + 2 H+  (cytoplasm)
   Genes: DAS2

1033. dUTP:cytidine 5'-phosphotransferase (No2) (r_0580No2)
   8.6806e-05 prot_W0TEH1 + pmet_r_0580 → CMP + dUDP + 2 H+  (cytoplasm)
   Genes: URK1

1034. NADPH:oxidized-thioredoxin oxidoreductase (arm) (arm_r_0559)
   H+ + NADPH + TRX1 disulphide → pmet_r_0559  (cytoplasm)
   Genes: (TRR1 and TRX2) or TRR1

1035. NADPH:oxidized-thioredoxin oxidoreductase (No1) (r_0559No1)
   pmet_r_0559 + 8.3417e-06 prot_W0T8A7 + 8.3417e-06 prot_W0TE88 → NADP(+) + TRX1  (cytoplasm)
   Genes: TRR1 and TRX2

1036. 2'-Deoxyuridine 5'-triphosphate:oxydized-thioredoxin 2'-oxidoreductase (r_0561)
   CTP + H+ + TRX1 → dCTP + H2O + TRX1 disulphide  (cytoplasm)
   Genes: TRX2

1037. L-methionine:oxidized-thioredoxin S-oxidoreductase (reversible) (r_0660_REV)
   L-methionine S-oxide + TRX1 → H2O + L-methionine + TRX1 disulphide  (cytoplasm)
   Genes: KLMA_40301

1038. L-methionine:thioredoxin-disulfide S-oxidoreductase [L-methionine (R)-S-oxide-forming] (reversible) (r_1185_REV)
   L-methionine (R)-S-oxide + TRX1 → H2O + L-methionine + TRX1 disulphide  (cytoplasm)
   Genes: KLMA_40301

1039. 2'-Deoxycytidine diphosphate:oxidized-thioredoxin 2'-oxidoreductase (arm) (arm_r_0563)
   CDP + TRX1 → pmet_r_0563  (cytoplasm)
   Genes: RNR1 or RNR1 or RNR2

1040. 2'-Deoxycytidine diphosphate:oxidized-thioredoxin 2'-oxidoreductase (No1) (r_0563No1)
   pmet_r_0563 + 0.00095785 prot_W0TAN2 → dCDP + H2O + TRX1 disulphide  (cytoplasm)
   Genes: RNR1

1041. 2'-Deoxycytidine diphosphate:oxidized-thioredoxin 2'-oxidoreductase (No2) (r_0563No2)
   pmet_r_0563 + 0.00095785 prot_W0TG25 → dCDP + H2O + TRX1 disulphide  (cytoplasm)
   Genes: RNR1

1042. 2'-Deoxycytidine diphosphate:oxidized-thioredoxin 2'-oxidoreductase (No3) (r_0563No3)
   pmet_r_0563 + 0.00095785 prot_W0TBL9 → dCDP + H2O + TRX1 disulphide  (cytoplasm)
   Genes: RNR2

1043. NADPH:oxidized-thioredoxin oxidoreductase (No2) (r_0559No2)
   pmet_r_0559 + 8.3417e-06 prot_W0T8A7 → NADP(+) + TRX1  (cytoplasm)
   Genes: TRR1

1044. UTP:alpha-D-glucose-1-phosphate uridylyltransferase (No1) (r_0071No1)
   D-glucose 1-phosphate + H+ + UTP + 2.9728e-06 prot_W0TEV0 → diphosphate + UDP-D-glucose  (cytoplasm)
   Genes: UGP1

1045. UDP-glucose 4-epimerase (r_0092)
   UDP-D-glucose → UDP-D-galactose  (cytoplasm)
   Genes: GAL10

1046. UDP-glucose 4-epimerase (reversible) (r_0092_REV)
   UDP-D-galactose → UDP-D-glucose  (cytoplasm)
   Genes: GAL10

1047. UDP-D-glucose[c]<=>(1->3)-beta-D-glucan[c]+UDP[c] (r_0112)
   UDP-D-glucose → (1->3)-beta-D-glucan + H+ + UDP  (cytoplasm)
   Genes: FKS1 or FKS3 or FKS3

1048. (1->3)-beta-D-glucan[c]+H2O[c] => alpha-D-glucose[c] (r_0111)
   (1->3)-beta-D-glucan + H2O → alpha-D-glucose  (cytoplasm)
   Genes: BGL2 or KLMA_10234 or KLMA_40105

1049. D-Glucose 1-epimerase (r_0026)
   alpha-D-glucose → beta-D-glucose  (cytoplasm)
   Genes: GAL10

1050. D-Glucose 1-epimerase (reversible) (r_0026_REV)
   beta-D-glucose → alpha-D-glucose  (cytoplasm)
   Genes: GAL10

1051. Dextrin 6-alpha-D-glucanohydrolase (reversible) (r_0102_REV)
   alpha-D-glucose + amylose → H2O + starch  (cytoplasm)
   Genes: GDB1

1052. Dextrin 6-alpha-D-glucanohydrolase (r_0102)
   H2O + starch → alpha-D-glucose + amylose  (cytoplasm)
   Genes: GDB1

1053. ATP:alpha-D-glucose 6-phosphotransferase (No1) (r_0027No1)
   alpha-D-glucose + ATP + 4.9781e-06 prot_W0TF55 → ADP + alpha-D-glucose 6-phosphate + H+  (cytoplasm)
   Genes: HXK1

1054. alpha-D-Glucose 6-phosphate ketol-isomerase (No1) (r_0030No1)
   alpha-D-glucose 6-phosphate + 8.3417e-08 prot_W0T4R5 → beta-D-fructose 6-phosphate  (cytoplasm)
   Genes: PGI1

1055. ATP:D-fructose-6-phosphate 1-phosphotransferase (r_0032)
   ATP + beta-D-fructose 6-phosphate → ADP + beta-D-fructose 1,6-bisphosphate + H+  (cytoplasm)
   Genes: PFK2 and PFK1

1056. beta-D-fructose-1,6-bisphosphate D-glyceraldehyde-3-phosphate-lyase (glycerone-phosphate-forming) (r_0022)
   beta-D-fructose 1,6-bisphosphate → D-glyceraldehyde 3-phosphate + dihydroxyacetone phosphate  (cytoplasm)
   Genes: FBA1

1057. Acyl-CoA:glycerone-phosphate O-acyltransferase (r_0357)
   acyl-CoA + dihydroxyacetone phosphate → acylglycerone phosphate + CoA  (cytoplasm)
   Genes: GPT2 or SCT1

1058. acylglycerone phosphate[c]+H+[c]+NADPH[c]=>1-acyl-sn-glycerol 3-phosphate[c]+NADP(+)[c] (r_0378)
   acylglycerone phosphate + H+ + NADPH → 1-acyl-sn-glycerol 3-phosphate + NADP(+)  (cytoplasm)
   Genes: AYR1

1059. acyl-CoA:1-acyl-sn-glycerol-3-phosphate 2-O-acyltransferase (arm) (arm_r_0348)
   1-acyl-sn-glycerol 3-phosphate + acyl-CoA → pmet_r_0348  (cytoplasm)
   Genes: ALE1 or SLC1 or TGL4

1060. acyl-CoA:1-acyl-sn-glycerol-3-phosphate 2-O-acyltransferase (No1) (r_0348No1)
   pmet_r_0348 + 1.7738e-06 prot_W0TAY5 → CoA + phosphatidate  (cytoplasm)
   Genes: ALE1

1061. 1,2-Diacyl-sn-glycerol 3-phosphate phosphohydrolase (r_0347)
   H2O + phosphatidate → 1,2-diacyl-sn-glycerol + phosphate  (cytoplasm)
   Genes: DPP1

1062. Phospholipid:1,2-diacyl-sn-glycerol O-acyltransferase (r_0337)
   1,2-diacyl-sn-glycerol + phospholipid → lysophospholipid + triglyceride  (cytoplasm)
   Genes: LRO1

1063. Triacylglycerol acylhydrolase (arm) (arm_r_0349)
   H2O + triglyceride → pmet_r_0349  (cytoplasm)
   Genes: ATG15 or KLMA_60413 or KLMA_60415 or KLMA_60426 or LDH1 or TGL2 or TGL3 or TGL4

1064. Triacylglycerol acylhydrolase (No1) (r_0349No1)
   pmet_r_0349 + 1.7738e-06 prot_W0T8T8 → 1,2-diacyl-sn-glycerol + fatty acid  (cytoplasm)
   Genes: ATG15

1065. acyl-CoA:1,2-diacyl-sn-glycerol O-acyltransferase (r_0350)
   1,2-diacyl-sn-glycerol + acyl-CoA → CoA + triglyceride  (cytoplasm)
   Genes: DGA1

1066. CDPethanolamine:1,2-diacylglycerol ethanolaminephosphotransferase (r_0376)
   1,2-diacyl-sn-glycerol + CDP-ethanolamine → CMP + H+ + phosphatidylethanolamine  (cytoplasm)
   Genes: CPT1

1067. Acyl-CoA:1-acyl-sn-glycero-3-phosphoethanolamine O-acyltransferase (r_0382)
   CoA + phosphatidylethanolamine → 1-acyl-sn-glycero-3-phosphoethanolamine + acyl-CoA  (cytoplasm)
   Genes: ALE1 or TAZ1

1068. Acyl-CoA:cholesterol O-acyltransferase (r_0329)
   acyl-CoA + ergosterol → CoA + ergosterol ester  (cytoplasm)
   Genes: ARE2

1069. acyl-CoA:sn-glycerol-3-phosphate 1-O-acyltransferase (r_0342)
   acyl-CoA + glycerol 3-phosphate → 1-acyl-sn-glycerol 3-phosphate + CoA  (cytoplasm)
   Genes: GPT2 or SCT1

1070. Acyl-CoA:2-acylglycerol O-acyltransferase (r_0352)
   1-acylglycerol + acyl-CoA → 1,2-diacyl-sn-glycerol + CoA  (cytoplasm)
   Genes: DGA1

1071. 1,2-diacyl-sn-glycerol[c]+CTP[c]<=>CDP[c]+phosphatidate[c] (r_0389)
   1,2-diacyl-sn-glycerol + CTP → CDP + H+ + phosphatidate  (cytoplasm)
   Genes: DGK1

1072. CDP phosphohydrolase (r_0527)
   CDP + H2O → CMP + H+ + phosphate  (cytoplasm)
   Genes: YND1

1073. 1,2-diacyl-sn-glycerol[c]+CTP[c]<=>CDP[c]+phosphatidate[c] (reversible) (r_0389_REV)
   CDP + H+ + phosphatidate → 1,2-diacyl-sn-glycerol + CTP  (cytoplasm)
   Genes: DGK1

1074. CTP:ethanolamine-phosphate cytidylyltransferase (r_0371)
   CTP + H+ + O-phosphoethanolamine → CDP-ethanolamine + diphosphate  (cytoplasm)
   Genes: ECT1

1075. CDPethanolamine:1-alkyl-2-acylglycerol ethanolaminephosphotransferase (r_0390)
   1-alkyl-2-acylglycerol + CDP-ethanolamine → 1-alkyl-2-acylglycerophosphoethanolamine + CMP + 2 H+  (cytoplasm)
   Genes: CPT1

1076. CDPethanolamine:1-alkyl-2-acylglycerol ethanolaminephosphotransferase (reversible) (r_0390_REV)
   1-alkyl-2-acylglycerophosphoethanolamine + CMP + 2 H+ → 1-alkyl-2-acylglycerol + CDP-ethanolamine  (cytoplasm)
   Genes: CPT1

1077. CMP[c]+O-1-alk-1-enyl-2-acyl-sn-glycero-3-phosphoethanolamine[c]<=>1-alkenyl-2-acylglycerol[c]+CDP-ethanolamine[c] (reversible) (r_0391_REV)
   1-alkenyl-2-acylglycerol + CDP-ethanolamine → CMP + 2 H+ + O-1-alk-1-enyl-2-acyl-sn-glycero-3-phosphoethanolamine  (cytoplasm)
   Genes: CPT1

1078. CMP[c]+O-1-alk-1-enyl-2-acyl-sn-glycero-3-phosphoethanolamine[c]<=>1-alkenyl-2-acylglycerol[c]+CDP-ethanolamine[c] (r_0391)
   CMP + 2 H+ + O-1-alk-1-enyl-2-acyl-sn-glycero-3-phosphoethanolamine → 1-alkenyl-2-acylglycerol + CDP-ethanolamine  (cytoplasm)
   Genes: CPT1

1079. CTP phosphohydrolase (r_0530)
   CTP + H2O → CDP + H+ + phosphate  (cytoplasm)
   Genes: YND1

1080. CTP:dolichol O-phosphotransferase (r_0871)
   CTP + dolichol → CDP + dolichyl phosphate + H+  (cytoplasm)
   Genes: SEC59

1081. CTP,CTP,ATP:tRNA cytidylyl,cytidylyl,adenylyltransferase (r_1163)
   ATP + 2 CTP + tRNA precursor → 3 diphosphate + tRNA with a 3 CCA end  (cytoplasm)
   Genes: CCA1

1082. CTP:tRNA cytidylyltransferase (r_1164)
   CTP + tRNA precursor → diphosphate + tRNA with a 3 cytidine  (cytoplasm)
   Genes: CCA1

1083. CTP:tRNA cytidylyltransferase (r_1165)
   CTP + H+ + tRNA with a 3 cytidine → diphosphate + tRNA with a 3 CC end  (cytoplasm)
   Genes: CCA1

1084. ATP:tRNA adenylyltransferase (r_1156)
   ATP + H+ + tRNA with a 3 CC end → diphosphate + tRNA with a 3 CCA end  (cytoplasm)
   Genes: CCA1

1085. CTP:phosphatidate cytidyltransferase (No1) (r_0366No1)
   CTP + H+ + phosphatidate + 3.1141e-05 prot_W0TFG2 → CDP-diacylglycerol + diphosphate  (cytoplasm)
   Genes: CDS1

1086. CDP-diacylglycerol:myo-inositol 3-phosphatidyltransferase (No1) (r_0146No1)
   CDP-diacylglycerol + myo-inositol + 0.00061275 prot_W0TDE8 → 1-phosphatidyl-1D-myo-inositol + CMP + H+  (cytoplasm)
   Genes: PIS1

1087. ATP:1-Phosphatidyl-1D-myo-inositol 4-phosphotransferase (r_0148)
   1-phosphatidyl-1D-myo-inositol + ATP → 1-phosphatidyl-1D-myo-inositol 4-phosphate + ADP + H+  (cytoplasm)
   Genes: LSB6 or PIK1 or STT4

1088. ATP:1-phosphatidyl-1D-myo-inositol-4-phosphate 5-phosphotransferase (r_0152)
   1-phosphatidyl-1D-myo-inositol 4-phosphate + ATP → 1-phosphatidyl-D-myo-inositol 4,5-bisphosphate + ADP + H+  (cytoplasm)
   Genes: MSS4

1089. Phosphatidyl-myo-inositol-4,5-bisphosphate 4-phosphohydrolase (r_0153)
   1-phosphatidyl-D-myo-inositol 4,5-bisphosphate + H2O → 1-phosphatidyl-1D-myo-inositol 4-phosphate + phosphate  (cytoplasm)
   Genes: INP51 or INP53 or INP54

1090. 1-Phosphatidyl-1D-myo-inositol 3,4-bisphosphate 3-phosphohydrolase (reversible) (r_1120_REV)
   1-phosphatidyl-1D-myo-inositol 4-phosphate + phosphate → 1-phosphatidyl-1D-myo-inositol 3,4-bisphosphate + H2O  (cytoplasm)
   Genes: SAC1 or YMR1

1091. 1-Phosphatidyl-1D-myo-inositol 3,4-bisphosphate 3-phosphohydrolase (r_1120)
   1-phosphatidyl-1D-myo-inositol 3,4-bisphosphate + H2O → 1-phosphatidyl-1D-myo-inositol 4-phosphate + phosphate  (cytoplasm)
   Genes: SAC1 or YMR1

1092. Phosphatidylinositol-3,4,5-trisphosphate 3-phosphohydrolase (reversible) (r_0154_REV)
   1-phosphatidyl-D-myo-inositol 4,5-bisphosphate + phosphate → H2O + phosphatidylinositol-3,4,5-trisphosphate  (cytoplasm)
   Genes: TEP1

1093. Phosphatidylinositol-3,4,5-trisphosphate 3-phosphohydrolase (r_0154)
   H2O + phosphatidylinositol-3,4,5-trisphosphate → 1-phosphatidyl-D-myo-inositol 4,5-bisphosphate + phosphate  (cytoplasm)
   Genes: TEP1

1094. 1-Phosphatidyl-1D-myo-inositol-4,5-bisphosphate inositoltrisphosphohydrolase (arm) (arm_r_0151)
   1-phosphatidyl-D-myo-inositol 4,5-bisphosphate + H2O → pmet_r_0151  (cytoplasm)
   Genes: KLMA_80017 or plc1

1095. 1-Phosphatidyl-1D-myo-inositol-4,5-bisphosphate inositoltrisphosphohydrolase (No1) (r_0151No1)
   pmet_r_0151 + 3.2023e-07 prot_W0TH02 → 1,2-diacyl-sn-glycerol + 1D-myo-inositol 1,4,5-trisphosphate + H+  (cytoplasm)
   Genes: KLMA_80017

1096. ATP:1D-myo-inositol-1,4,5-trisphosphate 6-phosphotransferase (No1) (r_0156No1)
   1D-myo-inositol 1,4,5-trisphosphate + ATP + 7.8468e-07 prot_W0TCN9 → 1D-myo-inositol 1,4,5,6-tetrakisphosphate + ADP + H+  (cytoplasm)
   Genes: ARG82

1097. ATP:1D-myo-inositol-1,4,5-trisphosphate 6-phosphotransferase (No1) (r_0157No1)
   1D-myo-inositol 1,4,5,6-tetrakisphosphate + ATP + 7.8468e-07 prot_W0TCN9 → ADP + H+ + myo-inositol 1,3,4,5,6-pentakisphosphate  (cytoplasm)
   Genes: ARG82

1098. ATP:1D-myo-inositol-1,4,5-trisphosphate 6-phosphotransferase (reversible) (No1) (r_0157_REVNo1)
   ADP + H+ + myo-inositol 1,3,4,5,6-pentakisphosphate + 2.8842e-07 prot_W0TCN9 → 1D-myo-inositol 1,4,5,6-tetrakisphosphate + ATP  (cytoplasm)
   Genes: ARG82

1099. ATP:1D-myo-inositol-1,4,5-trisphosphate 6-phosphotransferase (reversible) (No1) (r_0156_REVNo1)
   1D-myo-inositol 1,4,5,6-tetrakisphosphate + ADP + H+ + 2.8842e-07 prot_W0TCN9 → 1D-myo-inositol 1,4,5-trisphosphate + ATP  (cytoplasm)
   Genes: ARG82

1100. 1D-myo-inositol 1,4,5-trisphosphate[c]+2 ATP[c] => 2 ADP[c]+myo-inositol 1,3,4,5,6-pentakisphosphate[c] (No1) (r_1122No1)
   1D-myo-inositol 1,4,5-trisphosphate + 2 ATP + 1.5694e-06 prot_W0TCN9 → 2 ADP + 2 H+ + myo-inositol 1,3,4,5,6-pentakisphosphate  (cytoplasm)
   Genes: ARG82

1101. 1-Phosphatidyl-1D-myo-inositol-4,5-bisphosphate inositoltrisphosphohydrolase (reversible) (arm) (arm_r_0151_REV)
   1,2-diacyl-sn-glycerol + 1D-myo-inositol 1,4,5-trisphosphate + H+ → pmet_r_0151_REV  (cytoplasm)
   Genes: KLMA_80017 or plc1

1102. 1-Phosphatidyl-1D-myo-inositol-4,5-bisphosphate inositoltrisphosphohydrolase (reversible) (No1) (r_0151_REVNo1)
   3.2023e-07 prot_W0TH02 + pmet_r_0151_REV → 1-phosphatidyl-D-myo-inositol 4,5-bisphosphate + H2O  (cytoplasm)
   Genes: KLMA_80017

1103. 1-Phosphatidyl-1D-myo-inositol-4,5-bisphosphate inositoltrisphosphohydrolase (reversible) (No2) (r_0151_REVNo2)
   3.2023e-07 prot_W0TJL8 + pmet_r_0151_REV → 1-phosphatidyl-D-myo-inositol 4,5-bisphosphate + H2O  (cytoplasm)
   Genes: plc1

1104. 1,2-diacyl-sn-glycerol acylhydrolase (arm) (arm_r_0351)
   1,2-diacyl-sn-glycerol + H2O → pmet_r_0351  (cytoplasm)
   Genes: ATG15 or KLMA_60413 or KLMA_60415 or KLMA_60426 or LDH1 or TGL2 or TGL3 or TGL4

1105. 1,2-diacyl-sn-glycerol acylhydrolase (No1) (r_0351No1)
   1.7738e-06 prot_W0T8T8 + pmet_r_0351 → 1-acylglycerol + fatty acid  (cytoplasm)
   Genes: ATG15

1106. 1-acylglycerol acylhydrolase (r_0346)
   1-acylglycerol + H2O → fatty acid + glycerol  (cytoplasm)
   Genes: YJU3

1107. Glycerol:NAD+ oxidoreductase (r_0336)
   glycerol + NAD → D-glyceraldehyde + H+ + NADH  (cytoplasm)
   Genes: ARA1 or XYL1 or YPR1 or YPR1

1108. Glycerol:NADP+ oxidoreductase (r_0345)
   D-glyceraldehyde + H+ + NADPH → glycerol + NADP(+)  (cytoplasm)
   Genes: ADH1 or ADH2 or ADH3 or ADH4 or ADH6 or GRE2

1109. ATP:glycerol 3-phosphotransferase (r_0341)
   ATP + glycerol → ADP + glycerol 3-phosphate + H+  (cytoplasm)
   Genes: GUT1

1110. sn-glycerol-3-phosphate phosphohydrolase (r_0340)
   glycerol 3-phosphate + H2O → glycerol + phosphate  (cytoplasm)
   Genes: RHR2

1111. glycerol:NAD+ 2-oxidoreductase (r_0344)
   glycerol + NAD → glycerone + H+ + NADH  (cytoplasm)
   Genes: YPR1 or YPR1

1112. ATP:glycerone phosphotransferase (r_0343)
   ATP + glycerone → ADP + dihydroxyacetone phosphate + H+  (cytoplasm)
   Genes: DAK1

1113. beta-D-fructose-1,6-bisphosphate D-glyceraldehyde-3-phosphate-lyase (glycerone-phosphate-forming) (reversible) (r_0022_REV)
   D-glyceraldehyde 3-phosphate + dihydroxyacetone phosphate → beta-D-fructose 1,6-bisphosphate  (cytoplasm)
   Genes: FBA1

1114. beta-D-Fructose 1,6-bisphosphate 1-phosphohydrolase (r_0033)
   beta-D-fructose 1,6-bisphosphate + H2O → beta-D-fructose 6-phosphate + phosphate  (cytoplasm)
   Genes: FBP1

1115. ATP:D-fructose-6-phosphate 2-phosphotransferase (r_0089)
   ATP + beta-D-fructose 6-phosphate → ADP + beta-D-fructose 2,6-bisphosphate + H+  (cytoplasm)
   Genes: KLMA_50193 or PFK26 or PFK27

1116. D-Fructose-2,6-bisphosphate 2-phosphohydrolase (r_0088)
   beta-D-fructose 2,6-bisphosphate + H2O → beta-D-fructose 6-phosphate + phosphate  (cytoplasm)
   Genes: FBP26 or KLMA_50193

1117. Fructose 6-phosphate conversions (beta-D-Fructose6-phosphate=>Fructose6-phosphate) (r_1115)
   beta-D-fructose 6-phosphate → D-fructose 6-phosphate  (cytoplasm)

1118. beta-D-Fructose 6-phosphate:D-glyceraldehyde-3-phosphate glycolaldehyde transferase (No1) (r_0066No1)
   beta-D-fructose 6-phosphate + D-glyceraldehyde 3-phosphate + 2.851e-06 prot_W0THR5 → D-erythrose 4-phosphate + D-xylulose 5-phosphate  (cytoplasm)
   Genes: TKL1

1119. sedoheptulose-7-phosphate:D-glyceraldehyde-3-phosphate glyceronetransferase (reversible) (No1) (r_0065_REVNo1)
   beta-D-fructose 6-phosphate + D-erythrose 4-phosphate + 1.213e-05 prot_W0TCV6 → D-glyceraldehyde 3-phosphate + sedoheptulose 7-phosphate  (cytoplasm)
   Genes: TAL1

1120. D-glyceraldehyde-3-phosphate aldose-ketose-isomerase (No1) (r_0020No1)
   D-glyceraldehyde 3-phosphate + 1.6633e-08 prot_W0TDE9 → dihydroxyacetone phosphate  (cytoplasm)
   Genes: TPI1

1121. D-Fructose 1-phosphate D-glyceraldehyde-3-phosphate-lyase (reversible) (r_0080_REV)
   D-glyceraldehyde + dihydroxyacetone phosphate + 2 H+ → D-fructose 1-phosphate  (cytoplasm)
   Genes: FBA1

1122. D-Fructose 1-phosphate D-glyceraldehyde-3-phosphate-lyase (r_0080)
   D-fructose 1-phosphate → D-glyceraldehyde + dihydroxyacetone phosphate + 2 H+  (cytoplasm)
   Genes: FBA1

1123. Glycerol:NAD+ oxidoreductase (reversible) (r_0336_REV)
   D-glyceraldehyde + H+ + NADH → glycerol + NAD  (cytoplasm)
   Genes: ARA1 or XYL1 or YPR1 or YPR1

1124. L-Fuculose-1-phosphate lactaldehyde-lyase (reversible) (r_0087_REV)
   (S)-lactaldehyde + dihydroxyacetone phosphate → L-fuculose 1-phosphate  (cytoplasm)
   Genes: mug14

1125. L-Fuculose-1-phosphate lactaldehyde-lyase (r_0087)
   L-fuculose 1-phosphate → (S)-lactaldehyde + dihydroxyacetone phosphate  (cytoplasm)
   Genes: mug14

1126. sn-Glycerol-3-phosphate:NAD+ 2-oxidoreductase (No1) (r_0355No1)
   dihydroxyacetone phosphate + H+ + NADH + 7.1225e-07 prot_W0T4T5 → glycerol 3-phosphate + NAD  (cytoplasm)
   Genes: GPD1

1127. sn-Glycero-3-phosphoethanolamine glycerophosphohydrolase (reversible) (r_0365_REV)
   ethanolamine + glycerol 3-phosphate + H+ → H2O + sn-glycero-3-phosphoethanolamine  (cytoplasm)
   Genes: GDE1 or PGC1

1128. sn-Glycero-3-phosphoethanolamine glycerophosphohydrolase (r_0365)
   H2O + sn-glycero-3-phosphoethanolamine → ethanolamine + glycerol 3-phosphate + H+  (cytoplasm)
   Genes: GDE1 or PGC1

1129. ATP:ethanolamine O-phosphotransferase (r_0364)
   ATP + ethanolamine → ADP + H+ + O-phosphoethanolamine  (cytoplasm)
   Genes: CKI1

1130. sn-Glycerol-3-phosphate:(acceptor) 2-oxidoreductase (No1) (r_0356No1)
   dihydroxyacetone phosphate + FADH2 + 8.3417e-06 prot_W0T8R1 → FAD + glycerol 3-phosphate + H+  (cytoplasm)
   Genes: GUT2

1131. Glycerone phosphate phosphohydrolase (arm) (arm_r_1180)
   dihydroxyacetone phosphate + H2O → pmet_r_1180  (cytoplasm)
   Genes: KLMA_40003 or LTP1 or PHO8

1132. Glycerone phosphate phosphohydrolase (No1) (r_1180No1)
   pmet_r_1180 + 1.2346e-07 prot_W0T8S0 → glycerone + phosphate  (cytoplasm)
   Genes: KLMA_40003

1133. glycerol:NAD+ 2-oxidoreductase (reversible) (r_0344_REV)
   glycerone + H+ + NADH → glycerol + NAD  (cytoplasm)
   Genes: YPR1 or YPR1

1134. Glycerone phosphate phosphohydrolase (No2) (r_1180No2)
   pmet_r_1180 + 1.2346e-07 prot_W0TG40 → glycerone + phosphate  (cytoplasm)
   Genes: LTP1

1135. Glycerone phosphate phosphohydrolase (No3) (r_1180No3)
   1.2346e-07 prot_W0TFS9 + pmet_r_1180 → glycerone + phosphate  (cytoplasm)
   Genes: PHO8

1136. D-glyceraldehyde-3-phosphate aldose-ketose-isomerase (reversible) (No1) (r_0020_REVNo1)
   dihydroxyacetone phosphate + 5.5556e-07 prot_W0TDE9 → D-glyceraldehyde 3-phosphate  (cytoplasm)
   Genes: TPI1

1137. D-glyceraldehyde-3-phosphate:NAD+ oxidoreductase (phosphorylating) (arm) (arm_r_0021)
   D-glyceraldehyde 3-phosphate + NAD + phosphate → pmet_r_0021  (cytoplasm)
   Genes: TDH1 or TDH2 or TDH3

1138. D-glyceraldehyde-3-phosphate:NAD+ oxidoreductase (phosphorylating) (No1) (r_0021No1)
   pmet_r_0021 + 9.5785e-06 prot_W0TG93 → 1,3-bisphospho-D-glycerate + H+ + NADH  (cytoplasm)
   Genes: TDH1

1139. D-glyceraldehyde-3-phosphate:NAD+ oxidoreductase (phosphorylating) (reversible) (arm) (arm_r_0021_REV)
   1,3-bisphospho-D-glycerate + H+ + NADH → pmet_r_0021_REV  (cytoplasm)
   Genes: TDH1 or TDH2 or TDH3

1140. D-glyceraldehyde-3-phosphate:NAD+ oxidoreductase (phosphorylating) (reversible) (No1) (r_0021_REVNo1)
   3.7742e-06 prot_W0TG93 + pmet_r_0021_REV → D-glyceraldehyde 3-phosphate + NAD + phosphate  (cytoplasm)
   Genes: TDH1

1141. D-glyceraldehyde-3-phosphate:NAD+ oxidoreductase (phosphorylating) (reversible) (No2) (r_0021_REVNo2)
   3.7742e-06 prot_W0T9E0 + pmet_r_0021_REV → D-glyceraldehyde 3-phosphate + NAD + phosphate  (cytoplasm)
   Genes: TDH2

1142. D-glyceraldehyde-3-phosphate:NAD+ oxidoreductase (phosphorylating) (reversible) (No3) (r_0021_REVNo3)
   3.7742e-06 prot_W0T9I5 + pmet_r_0021_REV → D-glyceraldehyde 3-phosphate + NAD + phosphate  (cytoplasm)
   Genes: TDH3

1143. ATP:3-phospho-D-glycerate 1-phosphotransferase (reversible) (No1) (r_0023_REVNo1)
   1,3-bisphospho-D-glycerate + ADP + 2.8842e-07 prot_W0T3H5 → 3-phosphoglycerate + ATP  (cytoplasm)
   Genes: PGK

1144. 3-Phospho-D-glycerate:NAD+ 2-oxidoreductase (r_0626)
   3-phosphoglycerate + NAD → 3-phospho-hydroxypyruvate + H+ + NADH  (cytoplasm)
   Genes: SER3

1145. ATP:3-phospho-D-glycerate 1-phosphotransferase (No1) (r_0023No1)
   3-phosphoglycerate + ATP + 7.8468e-07 prot_W0T3H5 → 1,3-bisphospho-D-glycerate + ADP  (cytoplasm)
   Genes: PGK

1146. 2-Phospho-D-glycerate 2,3-phosphomutase (reversible) (arm) (arm_r_0024_REV)
   3-phosphoglycerate → pmet_r_0024_REV  (cytoplasm)
   Genes: DET1 or GPM1 or GPM2 or KLMA_10305

1147. 2-Phospho-D-glycerate 2,3-phosphomutase (reversible) (No1) (r_0024_REVNo1)
   5.2411e-07 prot_W0TAT4 + pmet_r_0024_REV → 2-phospho-D-glyceric acid  (cytoplasm)
   Genes: DET1

1148. 2-phospho-D-glycerate hydro-lyase (phosphoenolpyruvate-forming) (r_0006)
   2-phospho-D-glyceric acid → H2O + phosphoenolpyruvate  (cytoplasm)
   Genes: ENO1

1149. 2-phospho-D-glycerate hydro-lyase (phosphoenolpyruvate-forming) (reversible) (r_0006_REV)
   H2O + phosphoenolpyruvate → 2-phospho-D-glyceric acid  (cytoplasm)
   Genes: ENO1

1150. 2-Phospho-D-glycerate 2,3-phosphomutase (arm) (arm_r_0024)
   2-phospho-D-glyceric acid → pmet_r_0024  (cytoplasm)
   Genes: DET1 or GPM1 or GPM2 or KLMA_10305

1151. 2-Phospho-D-glycerate 2,3-phosphomutase (No1) (r_0024No1)
   pmet_r_0024 + 5.2411e-07 prot_W0TAT4 → 3-phosphoglycerate  (cytoplasm)
   Genes: DET1

1152. 2-Phospho-D-glycerate 2,3-phosphomutase (No2) (r_0024No2)
   pmet_r_0024 + 5.2411e-07 prot_W0T6W1 → 3-phosphoglycerate  (cytoplasm)
   Genes: GPM1

1153. 2-Phospho-D-glycerate 2,3-phosphomutase (No3) (r_0024No3)
   pmet_r_0024 + 5.2411e-07 prot_W0T6W0 → 3-phosphoglycerate  (cytoplasm)
   Genes: GPM2

1154. 2-Phospho-D-glycerate 2,3-phosphomutase (No4) (r_0024No4)
   pmet_r_0024 + 5.2411e-07 prot_W0T2W9 → 3-phosphoglycerate  (cytoplasm)
   Genes: KLMA_10305

1155. ATP:pyruvate 2-O-phosphotransferase (No1) (r_0003No1)
   ADP + H+ + phosphoenolpyruvate + 1.1973e-06 prot_W0TDT2 → ATP + pyruvate  (cytoplasm)
   Genes: CDC19

1156. GTP:pyruvate 2-O-phosphotransferase (No1) (r_0457No1)
   GDP + 2 H+ + phosphoenolpyruvate + 1.1973e-06 prot_W0TDT2 → GTP + pyruvate  (cytoplasm)
   Genes: CDC19

1157. 2-Phospho-D-glycerate 2,3-phosphomutase (reversible) (No2) (r_0024_REVNo2)
   5.2411e-07 prot_W0T6W1 + pmet_r_0024_REV → 2-phospho-D-glyceric acid  (cytoplasm)
   Genes: GPM1

1158. 2-Phospho-D-glycerate 2,3-phosphomutase (reversible) (No3) (r_0024_REVNo3)
   5.2411e-07 prot_W0T6W0 + pmet_r_0024_REV → 2-phospho-D-glyceric acid  (cytoplasm)
   Genes: GPM2

1159. 2-Phospho-D-glycerate 2,3-phosphomutase (reversible) (No4) (r_0024_REVNo4)
   5.2411e-07 prot_W0T2W9 + pmet_r_0024_REV → 2-phospho-D-glyceric acid  (cytoplasm)
   Genes: KLMA_10305

1160. D-glyceraldehyde-3-phosphate:NAD+ oxidoreductase (phosphorylating) (No2) (r_0021No2)
   pmet_r_0021 + 9.5785e-06 prot_W0T9E0 → 1,3-bisphospho-D-glycerate + H+ + NADH  (cytoplasm)
   Genes: TDH2

1161. D-glyceraldehyde-3-phosphate:NAD+ oxidoreductase (phosphorylating) (No3) (r_0021No3)
   pmet_r_0021 + 9.5785e-06 prot_W0T9I5 → 1,3-bisphospho-D-glycerate + H+ + NADH  (cytoplasm)
   Genes: TDH3

1162. D-fructose 1-phosphate[c]+H2O[c]=>D-fructose[c]+phosphate[c] (r_1169)
   D-fructose 1-phosphate + H2O → D-fructose + 2 H+ + phosphate  (cytoplasm)
   Genes: DOG2

1163. D-Glucitol:NAD+ 2-oxidoreductase (reversible) (r_0082_REV)
   D-fructose + H+ + NADH → D-glucitol + NAD  (cytoplasm)
   Genes: XYL2

1164. D-Glucitol:NAD+ 2-oxidoreductase (r_0082)
   D-glucitol + NAD → D-fructose + H+ + NADH  (cytoplasm)
   Genes: XYL2

1165. D-Mannitol:NAD+ 2-oxidoreductase (reversible) (r_0091_REV)
   D-fructose + H+ + NADH → D-mannitol + NAD  (cytoplasm)
   Genes: XYL2

1166. D-Mannitol:NAD+ 2-oxidoreductase (r_0091)
   D-mannitol + NAD → D-fructose + H+ + NADH  (cytoplasm)
   Genes: XYL2

1167. ATP:D-fructose 6-phosphotransferase (No1) (r_0081No1)
   ATP + D-fructose + 4.9781e-06 prot_W0TF55 → ADP + beta-D-fructose 6-phosphate + H+  (cytoplasm)
   Genes: HXK1

1168. alpha-D-Glucose 6-phosphate ketol-isomerase (reversible) (No1) (r_0030_REVNo1)
   beta-D-fructose 6-phosphate + 8.3417e-08 prot_W0T4R5 → alpha-D-glucose 6-phosphate  (cytoplasm)
   Genes: PGI1

1169. UDPglucose:D-glucose-6-phosphate 1-alpha-D-glucosyltransferase (arm) (arm_r_0106)
   alpha-D-glucose 6-phosphate + UDP-D-glucose → pmet_r_0106  (cytoplasm)
   Genes: TPS1 or TPS2 or TSL1

1170. UDPglucose:D-glucose-6-phosphate 1-alpha-D-glucosyltransferase (No1) (r_0106No1)
   pmet_r_0106 + 3.8052e-05 prot_W0THS9 → alpha,alpha-trehalose 6-phosphate + H+ + UDP  (cytoplasm)
   Genes: TPS1

1171. Trehalose-6-phosphate phosphohydrolase (r_0107)
   alpha,alpha-trehalose 6-phosphate + H2O → phosphate + trehalose  (cytoplasm)
   Genes: TPS2

1172. UDP-glucose:D-glucose-6-phosphate 1-alpha-D-glucosyltransferase (reversible) (No1) (r_1217_REVNo1)
   alpha,alpha-trehalose 6-phosphate + 3 H+ + UDP + 3.8052e-05 prot_W0THS9 → D-glucose 6-phosphate + UDP-D-glucose  (cytoplasm)
   Genes: TPS1

1173. UDP-glucose:D-glucose-6-phosphate 1-alpha-D-glucosyltransferase (No1) (r_1217No1)
   D-glucose 6-phosphate + UDP-D-glucose + 3.8052e-05 prot_W0THS9 → alpha,alpha-trehalose 6-phosphate + 3 H+ + UDP  (cytoplasm)
   Genes: TPS1

1174. UDP-glucose:N-acylsphingosine D-glucosyltransferase (r_0395)
   N-acylsphingosine + UDP-D-glucose → beta-D-glucosyl-(1<->1)-ceramide + H+ + UDP  (cytoplasm)
   Genes: ugcgb

1175. UDP-glucose glucophosphohydrolase (r_0524)
   H2O + UDP-D-glucose → D-glucose 1-phosphate + 2 H+ + UMP  (cytoplasm)
   Genes: NPP1

1176. alpha-D-glucose 1,6-phosphomutase (r_1072)
   D-glucose 1-phosphate + 2 H+ → D-glucose 6-phosphate  (cytoplasm)
   Genes: PGM2 or PGM3

1177. UDP-glucose:alpha-D-galactose-1-phosphate uridylyltransferase (reversible) (No1) (r_0093_REVNo1)
   D-glucose 1-phosphate + UDP-D-galactose + 2.8144e-07 prot_W0T9M7 → alpha-D-galactose 1-phosphate + UDP-D-glucose  (cytoplasm)
   Genes: GAL7

1178. UDP-glucose:alpha-D-galactose-1-phosphate uridylyltransferase (No1) (r_0093No1)
   alpha-D-galactose 1-phosphate + UDP-D-glucose + 2.8144e-07 prot_W0T9M7 → D-glucose 1-phosphate + UDP-D-galactose  (cytoplasm)
   Genes: GAL7

1179. amylose[c]+phosphate[c]<=>D-glucose 1-phosphate[c] (reversible) (No1) (r_1151_REVNo1)
   D-glucose 1-phosphate + 0.27778 prot_W0T9E2 → amylose + phosphate  (cytoplasm)
   Genes: GPH1

1180. amylose[c]+phosphate[c]<=>D-glucose 1-phosphate[c] (No1) (r_1151No1)
   amylose + phosphate + 5.5006e-06 prot_W0T9E2 → D-glucose 1-phosphate  (cytoplasm)
   Genes: GPH1

1181. UDP-D-glucose[c] => amylose[c]+UDP[c] (No1) (r_0110No1)
   UDP-D-glucose + 6.1387e-07 prot_W0T8A9 → amylose + H+ + UDP  (cytoplasm)
   Genes: GSY2

1182. UDPglucose:D-glucose-6-phosphate 1-alpha-D-glucosyltransferase (No2) (r_0106No2)
   pmet_r_0106 + 3.8052e-05 prot_W0T6Q3 → alpha,alpha-trehalose 6-phosphate + H+ + UDP  (cytoplasm)
   Genes: TPS2

1183. UDPglucose:D-glucose-6-phosphate 1-alpha-D-glucosyltransferase (No3) (r_0106No3)
   pmet_r_0106 + 3.8052e-05 prot_W0T4J6 → alpha,alpha-trehalose 6-phosphate + H+ + UDP  (cytoplasm)
   Genes: TSL1

1184. D-mannose-6-phosphate aldose-ketose-isomerase (reversible) (No1) (r_0086_REVNo1)
   beta-D-fructose 6-phosphate + 2 H+ + 1.7147e-06 prot_W0TDA2 → D-mannose 6-phosphate  (cytoplasm)
   Genes: PMI40

1185. D-Mannose 6-phosphate 1,6-phosphomutase (No1) (r_0085No1)
   D-mannose 6-phosphate + 2.775e-05 prot_W0TE22 → D-mannose 1-phosphate  (cytoplasm)
   Genes: SEC53

1186. GTP:alpha-D-mannose-1-phosphate guanylyltransferase (r_0083)
   D-mannose 1-phosphate + GTP → diphosphate + GDP-alpha-D-mannose + 2 H+  (cytoplasm)
   Genes: MPG1

1187. D-Mannose 6-phosphate 1,6-phosphomutase (reversible) (No1) (r_0085_REVNo1)
   D-mannose 1-phosphate + 6.3131e-05 prot_W0TE22 → D-mannose 6-phosphate  (cytoplasm)
   Genes: SEC53

1188. D-mannose-6-phosphate aldose-ketose-isomerase (No1) (r_0086No1)
   D-mannose 6-phosphate + 1.3889e-05 prot_W0TDA2 → beta-D-fructose 6-phosphate + 2 H+  (cytoplasm)
   Genes: PMI40

1189. ATP:D-fructose 6-phosphotransferase (No1) (r_1154No1)
   ATP + D-fructose + 4.9781e-06 prot_W0TF55 → ADP + D-fructose 6-phosphate + H+  (cytoplasm)
   Genes: HXK1

1190. D-Fructose 6-phosphate:D-glyceraldehyde-3-phosphate glycolaldehyde transferase (reversible) (No1) (r_0159_REVNo1)
   D-erythrose 4-phosphate + D-xylulose 5-phosphate + 2.851e-06 prot_W0THR5 → D-fructose 6-phosphate + D-glyceraldehyde 3-phosphate  (cytoplasm)
   Genes: TKL1

1191. beta-D-fructose-2,6-bisphosphate 2-phosphohydrolase (r_1157)
   beta-D-fructose 2,6-bisphosphate + H2O → D-fructose 6-phosphate + phosphate  (cytoplasm)
   Genes: FBP26 or KLMA_50193

1192. Fructose 1-6-biphosphate conversions (beta-D-Fructose1,6-phosphate=>Fructose1,6-phosphate) (r_1114)
   beta-D-fructose 1,6-bisphosphate + 4 H+ → D-fructose 1,6-bisphosphate  (cytoplasm)

1193. D-fructose-1,6-bisphosphate D-glyceraldehyde-3-phosphate-lyase (glycerone-phosphate-forming) (reversible) (r_0165_REV)
   D-fructose 1,6-bisphosphate → D-glyceraldehyde 3-phosphate + dihydroxyacetone phosphate + 4 H+  (cytoplasm)
   Genes: FBA1

1194. 1,2-diacyl-sn-glycerol acylhydrolase (No2) (r_0351No2)
   1.7738e-06 prot_W0THU8 + pmet_r_0351 → 1-acylglycerol + fatty acid  (cytoplasm)
   Genes: KLMA_60413

1195. 1,2-diacyl-sn-glycerol acylhydrolase (No3) (r_0351No3)
   1.7738e-06 prot_W0TFW1 + pmet_r_0351 → 1-acylglycerol + fatty acid  (cytoplasm)
   Genes: KLMA_60415

1196. 1,2-diacyl-sn-glycerol acylhydrolase (No4) (r_0351No4)
   1.7738e-06 prot_W0TDJ3 + pmet_r_0351 → 1-acylglycerol + fatty acid  (cytoplasm)
   Genes: KLMA_60426

1197. 1,2-diacyl-sn-glycerol acylhydrolase (No5) (r_0351No5)
   1.7738e-06 prot_W0T5P9 + pmet_r_0351 → 1-acylglycerol + fatty acid  (cytoplasm)
   Genes: LDH1

1198. 1,2-diacyl-sn-glycerol acylhydrolase (No6) (r_0351No6)
   1.7738e-06 prot_W0T4J5 + pmet_r_0351 → 1-acylglycerol + fatty acid  (cytoplasm)
   Genes: TGL2

1199. 1,2-diacyl-sn-glycerol acylhydrolase (No7) (r_0351No7)
   1.7738e-06 prot_W0T3Z8 + pmet_r_0351 → 1-acylglycerol + fatty acid  (cytoplasm)
   Genes: TGL3

1200. 1,2-diacyl-sn-glycerol acylhydrolase (No8) (r_0351No8)
   1.7738e-06 prot_W0T7F0 + pmet_r_0351 → 1-acylglycerol + fatty acid  (cytoplasm)
   Genes: TGL4

1201. 1-Phosphatidyl-1D-myo-inositol-4,5-bisphosphate inositoltrisphosphohydrolase (No2) (r_0151No2)
   pmet_r_0151 + 3.2023e-07 prot_W0TJL8 → 1,2-diacyl-sn-glycerol + 1D-myo-inositol 1,4,5-trisphosphate + H+  (cytoplasm)
   Genes: plc1

1202. ATP:1-phosphatidyl-1D-myo-inositol 3-phosphotransferase (r_0149)
   1-phosphatidyl-1D-myo-inositol + ATP → 1-phosphatidyl-1D-myo-inositol 3-phosphate + ADP + H+  (cytoplasm)
   Genes: VPS34

1203. 1-Phosphatidyl-1D-myo-inositol 3-phosphate 3-phosphohydrolase (r_0150)
   1-phosphatidyl-1D-myo-inositol 3-phosphate + H2O → 1-phosphatidyl-1D-myo-inositol + phosphate  (cytoplasm)
   Genes: SAC1 or YMR1

1204. 1-phosphatidyl-1D-myo-inositol[c]+G10610[c]<=>G00143[c]+G10619[c] (r_0909)
   1-phosphatidyl-1D-myo-inositol + G10610 → G00143 + G10619  (cytoplasm)
   Genes: GPI1

1205. G00143[c]+H2O[c]=>acetate[c]+G00144[c] (r_0912)
   G00143 + H2O → acetate + G00144  (cytoplasm)
   Genes: GPI12

1206. G00144[c]+palmitoyl-CoA[c]=>6-(alpha-D-glucosaminyl)-O-acyl-1-phosphatidyl-1D-myo-inositol[c]+coenzyme A[c] (No1) (r_0916No1)
   G00144 + palmitoyl-CoA + 0.0017361 prot_W0TBJ2 → 6-(alpha-D-glucosaminyl)-O-acyl-1-phosphatidyl-1D-myo-inositol + CoA  (cytoplasm)
   Genes: GWT1

1207. 6-(alpha-D-glucosaminyl)-O-acyl-1-phosphatidyl-1D-myo-inositol[c]+G10617[c]=>6-O-[alpha-D-mannosyl-(1->4)-alpha-D-glucosaminyl]-O-acyl-1-phosphatidyl-1D-myo-inositol[c]+G10622[c] (r_0921)
   6-(alpha-D-glucosaminyl)-O-acyl-1-phosphatidyl-1D-myo-inositol + G10617 → 6-O-[alpha-D-mannosyl-(1->4)-alpha-D-glucosaminyl]-O-acyl-1-phosphatidyl-1D-myo-inositol + G10622  (cytoplasm)
   Genes: GPI14 or PBN1

1208. G10599[c]+G10618[c]<=>G00008[c]+G10622[c] (reversible) (r_0896_REV)
   G00008 + G10622 → G10599 + G10618  (cytoplasm)
   Genes: ALG10

1209. G10599[c]+G10618[c]<=>G00008[c]+G10622[c] (r_0896)
   G10599 + G10618 → G00008 + G10622  (cytoplasm)
   Genes: ALG10

1210. G00008[c]+protein asparagine[c]<=>dolichyl diphosphate[c]+G00009[c] (r_0877)
   G00008 + protein asparagine → dolichyl diphosphate + G00009  (cytoplasm)
   Genes: STT3

1211. Dolichyl-diphosphate phosphohydrolase (r_0867)
   dolichyl diphosphate + H2O → dolichyl phosphate + H+ + phosphate  (cytoplasm)
   Genes: CAX4

1212. G00008[c]+protein asparagine[c]<=>dolichyl diphosphate[c]+G00009[c] (reversible) (r_0877_REV)
   dolichyl diphosphate + G00009 → G00008 + protein asparagine  (cytoplasm)
   Genes: STT3

1213. Dolichyl-diphosphooligosaccharide:protein-L-asparagine oligopolysaccharidotransferase (arm) (arm_r_1173)
   dolichyl diphosphooligosaccharide + protein asparagine → pmet_r_1173  (cytoplasm)
   Genes: KLMA_50597 or OST1 or OST2 or OST3 or OST6 or STT3 or WBP1

1214. Dolichyl-diphosphooligosaccharide:protein-L-asparagine oligopolysaccharidotransferase (No1) (r_1173No1)
   pmet_r_1173 + 0.024172 prot_W0TEL3 → dolichyl diphosphate + glycoprotein with the oligosaccharide chain attached by N-glycosyl linkage to protein L-asparagine + H+  (cytoplasm)
   Genes: KLMA_50597

1215. Dolichyl-diphosphooligosaccharide:protein-L-asparagine oligopolysaccharidotransferase (reversible) (arm) (arm_r_1173_REV)
   dolichyl diphosphate + glycoprotein with the oligosaccharide chain attached by N-glycosyl linkage to protein L-asparagine + H+ → pmet_r_1173_REV  (cytoplasm)
   Genes: KLMA_50597 or OST1 or OST2 or OST3 or OST6 or STT3 or WBP1

1216. Dolichyl-diphosphooligosaccharide:protein-L-asparagine oligopolysaccharidotransferase (reversible) (No1) (r_1173_REVNo1)
   0.024172 prot_W0TEL3 + pmet_r_1173_REV → dolichyl diphosphooligosaccharide + protein asparagine  (cytoplasm)
   Genes: KLMA_50597

1217. Dolichyl-diphosphooligosaccharide:protein-L-asparagine oligopolysaccharidotransferase (reversible) (No2) (r_1173_REVNo2)
   0.024172 prot_W0T4N6 + pmet_r_1173_REV → dolichyl diphosphooligosaccharide + protein asparagine  (cytoplasm)
   Genes: OST1

1218. Dolichyl-diphosphooligosaccharide:protein-L-asparagine oligopolysaccharidotransferase (reversible) (No3) (r_1173_REVNo3)
   0.024172 prot_W0TGP4 + pmet_r_1173_REV → dolichyl diphosphooligosaccharide + protein asparagine  (cytoplasm)
   Genes: OST2

1219. Dolichyl-diphosphooligosaccharide:protein-L-asparagine oligopolysaccharidotransferase (reversible) (No4) (r_1173_REVNo4)
   0.024172 prot_W0TGM5 + pmet_r_1173_REV → dolichyl diphosphooligosaccharide + protein asparagine  (cytoplasm)
   Genes: OST3

1220. Dolichyl-diphosphooligosaccharide:protein-L-asparagine oligopolysaccharidotransferase (reversible) (No5) (r_1173_REVNo5)
   0.024172 prot_W0TCS6 + pmet_r_1173_REV → dolichyl diphosphooligosaccharide + protein asparagine  (cytoplasm)
   Genes: OST6

1221. Dolichyl-diphosphooligosaccharide:protein-L-asparagine oligopolysaccharidotransferase (reversible) (No6) (r_1173_REVNo6)
   0.024172 prot_W0T9E3 + pmet_r_1173_REV → dolichyl diphosphooligosaccharide + protein asparagine  (cytoplasm)
   Genes: STT3

1222. Dolichyl-diphosphooligosaccharide:protein-L-asparagine oligopolysaccharidotransferase (reversible) (No7) (r_1173_REVNo7)
   0.024172 prot_W0TG08 + pmet_r_1173_REV → dolichyl diphosphooligosaccharide + protein asparagine  (cytoplasm)
   Genes: WBP1